Enterobacter-Hormaechei (paromita98/RECONSTRUCTION-OF-GENOME-SCALE-METABOLIC-MODEL): gentisate degradation II
Organism: Enterobacter hormaechei
3 reactions and 1 gene.

reaction | equation | compartment | EC | gene rule | PMID
rxn00160_c0: (R)-Malate:NAD+ oxidoreductase (decarboxylating) | NAD + D-Malate => CO2 + Pyruvate + NADH | cytosol | 1.1.1.83 | - | -
rxn01745_c0: (R)-Malate hydro-lyase | D-Malate <=> H2O + Maleate | cytosol | 4.2.1.31 | NZ_CP035385_1_705247_704660 | -
rxn01919_c0: Gentisate:oxygen 1,2-oxidoreductase (decyclizing) | O2 + Gentisate => H+ + Maleylpyruvate | cytosol | 1.13.11.4 | - | -